# Nonribosomal peptide structures - Bacillus sp. FCW2
KEGG pathway bafc01054
Organism: Bacillus sp. FCW2 (Prokaryotes > Bacteria > Bacilli > Bacillus)
The steps and any description are KEGG's general ones. This genome's genes are matched to them by orthology.
Only part of this genome's gene assignments is listed here.
Class: Metabolism > Metabolism of terpenoids and polyketides

[Genes]
- srfAA (K3G25_15475): surfactin/lichenysin synthetase A [K15654]
- srfAC (K3G25_15500): surfactin/lichenysin synthetase C [K15656]
- bamC (K3G25_17210): iturin family lipopeptide synthetase C [K15663]
- K3G25_16310: tyrocidine synthetase I [K16122]
